One subsystem of Lactobacillus casei strain HZ-1 (Tjmoutinho/Lactobacillus), a genome-scale metabolic model of Lacticaseibacillus casei: 52 reactions and 39 genes.
The model file names no subsystems; reactions are grouped by the subsystem or pathway that their identifiers have in BiGG, VMH, KEGG or MetaCyc, so a group may be only a fragment of its pathway.

- H2O + ATP => ADP + Phosphate + H+ in the cytosol. ATP phosphohydrolase (protein-secreting) (EC 3.6.1.15, 3.6.1.3, 3.6.1.5), encoded by 1582__SBML_DOTYSBML_DOT__peg_._1828 or 1582__SBML_DOTYSBML_DOT__peg_._2521.
- H2O + Guanosine 3',5'-bis(diphosphate) => PPi + GDP in the cytosol. guanosine-3',5'-bis(diphosphate) 3'-diphosphohydrolase (EC 3.1.7.2), encoded by 1582__SBML_DOTYSBML_DOT__peg_._1923.
- ATP + AMP + H+ <=> 2 ADP in the cytosol. ATP:AMP phosphotransferase (EC 2.7.4.3), encoded by 1582__SBML_DOTYSBML_DOT__peg_._1662.
- GTP + trdrd => H2O + dGTP + trdox in the cytosol. 2'-Deoxyguanosine 5'-triphosphate:oxydized-thioredoxin 2'-oxidoreductase (EC 1.17.4.2), encoded by 1582__SBML_DOTYSBML_DOT__peg_._563.
- ATP + dGDP <=> ADP + dGTP in the cytosol. ATP:dGDP phosphotransferase (EC 2.7.4.6), encoded by 1582__SBML_DOTYSBML_DOT__peg_._818.
- ATP + Deoxyguanosine <=> ADP + H+ + dGMP in the cytosol. ATP:deoxyguanosine 5'-phosphotransferase (EC 2.7.1.113), encoded by (1582__SBML_DOTYSBML_DOT__peg_._227 and 1582__SBML_DOTYSBML_DOT__peg_._227) or 1582__SBML_DOTYSBML_DOT__peg_._227.
- ATP + H+ + dGMP <=> ADP + dGDP in the cytosol. ATP:(d)GMP phosphotransferase (EC 2.7.4.12, 2.7.4.8), encoded by 1582__SBML_DOTYSBML_DOT__peg_._1580 or 1582__SBML_DOTYSBML_DOT__peg_._1580.
- H2O + L-Glutamine + PRPP => PPi + L-Glutamate + H+ + 5-Phosphoribosylamine in the cytosol. 5-phosphoribosylamine:diphosphate phospho-alpha-D-ribosyltransferase (glutamate-amidating) (EC 2.4.2.14), encoded by 1582__SBML_DOTYSBML_DOT__peg_._145 or 1582__SBML_DOTYSBML_DOT__peg_._1083.
- ATP + Glycine + 5-Phosphoribosylamine => ADP + Phosphate + H+ + GAR in the cytosol. 5-Phospho-D-ribosylamine:glycine ligase (ADP-forming) (EC 6.3.4.13), encoded by 1582__SBML_DOTYSBML_DOT__peg_._149.
- 10-Formyltetrahydrofolate + GAR <=> H+ + Tetrahydrofolate + N-Formyl-GAR in the cytosol. 10-Formyltetrahydrofolate:5'-phosphoribosylglycinamide formyltransferase (EC 2.1.2.2), encoded by 1582__SBML_DOTYSBML_DOT__peg_._147 or 1582__SBML_DOTYSBML_DOT__peg_._147.
- 10-Formyltetrahydrofolate + AICAR <=> Tetrahydrofolate + FAICAR in the cytosol. 10-Formyltetrahydrofolate:5'-phosphoribosyl-5-amino-4-imidazolecarboxamide formyltransferase (EC 2.1.2.3), encoded by 1582__SBML_DOTYSBML_DOT__peg_._148 and 1582__SBML_DOTYSBML_DOT__peg_._148.
- H2O + IMP <=> FAICAR in the cytosol. IMP 1,2-hydrolase (decyclizing) (EC 2.1.2.3, 3.5.4.10), encoded by 1582__SBML_DOTYSBML_DOT__peg_._148 and 1582__SBML_DOTYSBML_DOT__peg_._148.
- H2O + ATP + L-Glutamine + N-Formyl-GAR => ADP + Phosphate + L-Glutamate + H+ + 5'-Phosphoribosylformylglycinamidine in the cytosol. 5'-Phosphoribosylformylglycinamide:L-glutamine amido-ligase (ADP-forming) (EC 6.3.5.3), encoded by 1582__SBML_DOTYSBML_DOT__peg_._142 and 1582__SBML_DOTYSBML_DOT__peg_._143 and 1582__SBML_DOTYSBML_DOT__peg_._144.
- ATP + 5'-Phosphoribosylformylglycinamidine <=> ADP + Phosphate + H+ + AIR in the cytosol. 2-(Formamido)-N1-(5-phosphoribosyl)acetamidine cyclo-ligase (ADP-forming) (EC 6.3.3.1), encoded by 1582__SBML_DOTYSBML_DOT__peg_._146 or 1582__SBML_DOTYSBML_DOT__peg_._146.
- ATP + GDP <=> ADP + GTP in the cytosol. ATP:GDP phosphotransferase (EC 2.7.4.6), encoded by 1582__SBML_DOTYSBML_DOT__peg_._818.
- Phosphate + Guanosine <=> Guanine + Ribose 1-phosphate in the cytosol. guanosine:phosphate alpha-D-ribosyltransferase (EC 2.4.2.1, 2.4.2.15), encoded by 1582__SBML_DOTYSBML_DOT__peg_._2458.
- PRPP + Guanine => PPi + H+ + GMP in the cytosol. GMP:diphosphate 5-phospho-alpha-D-ribosyltransferase (EC 2.4.2.22, 2.4.2.7, 2.4.2.8), encoded by 1582__SBML_DOTYSBML_DOT__peg_._1735.
- NADPH + 2 H+ + GMP => NADP + NH3 + IMP in the cytosol. inosine-5'-phosphate:NADP+ oxidoreductase (aminating) (EC 1.6.6.8, 1.7.1.7), encoded by 1582__SBML_DOTYSBML_DOT__peg_._402.
- GTP + L-Aspartate + IMP => Phosphate + GDP + 2 H+ + Adenylosuccinate in the cytosol. IMP:L-aspartate ligase (GDP-forming) (EC 6.3.4.4), encoded by 1582__SBML_DOTYSBML_DOT__peg_._554.
- Adenylosuccinate <=> AMP + Fumarate in the cytosol. N6-(1,2-dicarboxyethyl)AMP AMP-lyase (fumarate-forming) (EC 4.3.2.2), encoded by 1582__SBML_DOTYSBML_DOT__peg_._2736 or 1582__SBML_DOTYSBML_DOT__peg_._2736.
- SAICAR <=> H+ + Fumarate + AICAR in the cytosol. 1-(5'-Phosphoribosyl)-5-amino-4-(N-succinocarboxamide)-imidazole AMP-lyase (EC 4.3.2.2), encoded by 1582__SBML_DOTYSBML_DOT__peg_._2736 or 1582__SBML_DOTYSBML_DOT__peg_._2736.
- H2O + NAD + IMP <=> NADH + H+ + XMP in the cytosol. IMP:NAD+ oxidoreductase (EC 1.1.1.205), encoded by 1582__SBML_DOTYSBML_DOT__peg_._2945.
- ATP + H+ + GMP <=> ADP + GDP in the cytosol. ATP:GMP phosphotransferase (EC 2.7.4.8), encoded by 1582__SBML_DOTYSBML_DOT__peg_._1580 or 1582__SBML_DOTYSBML_DOT__peg_._1580.
- Phosphate + Deoxyguanosine <=> Guanine + deoxyribose-1-phosphate in the cytosol. Deoxyguanosine:orthophosphate ribosyltransferase (EC 2.4.2.1, 2.4.2.4), encoded by 1582__SBML_DOTYSBML_DOT__peg_._2458.
- H2O + H+ + Guanine => NH3 + XAN in the cytosol. Guanine aminohydrolase (EC 3.5.4.3), encoded by 1582__SBML_DOTYSBML_DOT__peg_._1391 or 1582__SBML_DOTYSBML_DOT__peg_._1139.
- PRPP + XAN => PPi + H+ + XMP in the cytosol. XMP:pyrophosphate phosphoribosyltransferase (EC 2.4.2.22, 2.4.2.8), encoded by 1582__SBML_DOTYSBML_DOT__peg_._1735 or 1582__SBML_DOTYSBML_DOT__peg_._2739.
- Phosphate + Xanthosine <=> XAN + Ribose 1-phosphate in the cytosol. Xanthosine:orthophosphate ribosyltransferase (EC 2.4.2.-, 2.4.2.1), encoded by 1582__SBML_DOTYSBML_DOT__peg_._2458.
- Phosphate + Inosine <=> HYXN + Ribose 1-phosphate in the cytosol. inosine:phosphate alpha-D-ribosyltransferase (EC 2.4.2.1, 2.4.2.15), encoded by 1582__SBML_DOTYSBML_DOT__peg_._2458.
- PRPP + HYXN => PPi + H+ + IMP in the cytosol. IMP:diphosphate phospho-D-ribosyltransferase (EC 2.4.2.8), encoded by 1582__SBML_DOTYSBML_DOT__peg_._1735.
- Phosphate + Deoxyinosine <=> HYXN + deoxyribose-1-phosphate in the cytosol. Deoxyinosine:orthophosphate ribosyltransferase (EC 2.4.2.1, 2.4.2.4), encoded by 1582__SBML_DOTYSBML_DOT__peg_._2458.
- Phosphate + Deoxyadenosine <=> Adenine + deoxyribose-1-phosphate in the cytosol. Deoxyadenosine:orthophosphate ribosyltransferase (EC 2.4.2.1), encoded by 1582__SBML_DOTYSBML_DOT__peg_._2458.
- PRPP + Adenine => PPi + AMP + H+ in the cytosol. AMP:diphosphate phospho-D-ribosyltransferase (EC 2.4.2.7, 2.4.2.8), encoded by 1582__SBML_DOTYSBML_DOT__peg_._1905.
- Phosphate + Adenosine <=> Adenine + Ribose 1-phosphate in the cytosol. Adenosine:phosphate alpha-D-ribosyltransferase (EC 2.4.2.1), encoded by 1582__SBML_DOTYSBML_DOT__peg_._2458.
- Phosphate + Urate-3-ribonucleoside <=> Urate + Ribose 1-phosphate in the cytosol. urate-3-ribonucleoside:phosphate D-ribosyltransferase (EC 2.4.2.16), encoded by 1582__SBML_DOTYSBML_DOT__peg_._1138.
- ATP + L-Aspartate + 5'-Phosphoribosyl-4-carboxy-5-aminoimidazole => ADP + Phosphate + H+ + SAICAR in the cytosol. 1-(5-Phosphoribosyl)-5-amino-4-carboxyimidazole:L-aspartate ligase (ADP-forming) (EC 6.3.2.6), encoded by 1582__SBML_DOTYSBML_DOT__peg_._141 or 1582__SBML_DOTYSBML_DOT__peg_._146.
- ATP + IDP <=> ADP + ITP in the cytosol. ATP:IDP phosphotransferase (EC 2.7.4.6), encoded by 1582__SBML_DOTYSBML_DOT__peg_._818.
- H2O + ADPribose => AMP + 2 H+ + ribose-5-phosphate in the cytosol. ADPribose ribophosphohydrolase (EC 3.6.1.-, 3.6.1.13, 3.6.1.21), encoded by 1582__SBML_DOTYSBML_DOT__peg_._2189 or 1582__SBML_DOTYSBML_DOT__peg_._935.
- ATP + Deoxyadenosine <=> ADP + H+ + dAMP in the cytosol. ATP:deoxyadenosine 5'-phosphotransferase (EC 2.7.1.76), encoded by 1582__SBML_DOTYSBML_DOT__peg_._227 and 1582__SBML_DOTYSBML_DOT__peg_._227.
- ATP + H+ + dAMP <=> ADP + dADP in the cytosol. ATP:dAMP phosphotransferase (EC 2.7.4.11, 2.7.4.3), encoded by 1582__SBML_DOTYSBML_DOT__peg_._1662.
- ATP + dADP <=> ADP + dATP in the cytosol. ATP:dADP phosphotransferase (EC 2.7.4.6), encoded by 1582__SBML_DOTYSBML_DOT__peg_._818.
- ADP + trdrd => H2O + dADP + trdox in the cytosol. 2'-Deoxyadenosine 5'-diphosphate:oxidized-thioredoxin 2'-oxidoreductase (EC 1.17.4.1), encoded by 1582__SBML_DOTYSBML_DOT__peg_._2222 and 1582__SBML_DOTYSBML_DOT__peg_._2223 and 1582__SBML_DOTYSBML_DOT__peg_._827.
- ATP + GTP <=> AMP + 2 H+ + Guanosine 5'-triphosphate,3'-diphosphate in the cytosol. ATP:GTP 3'-diphosphotransferase (EC 2.7.6.5), encoded by 1582__SBML_DOTYSBML_DOT__peg_._1923 or 1582__SBML_DOTYSBML_DOT__peg_._894.
- ATP => PPi + H+ + cAMP in the cytosol. ATP diphosphate-lyase (cyclizing; 3',5'-cyclic-AMP-forming) (EC 4.6.1.1), encoded by 1582__SBML_DOTYSBML_DOT__peg_._895 or 1582__SBML_DOTYSBML_DOT__peg_._895.
- H2O + 2',3'-Cyclic AMP => H+ + 3'-AMP in the cytosol. 2',3'-Cyclic AMP 3'-nucleotidohydrolase (EC 3.1.4.16), encoded by 1582__SBML_DOTYSBML_DOT__peg_._2109.
- H2O + 2',3'-Cyclic GMP => H+ + Gp in the cytosol. 2',3'-Cyclic GMP 3'-nucleotidohydrolase (EC 3.1.4.16), encoded by 1582__SBML_DOTYSBML_DOT__peg_._2109.
- ATP + Adenosine <=> ADP + AMP + H+ in the cytosol. ATP:adenosine 5'-phosphotransferase (EC 2.7.1.20, 2.7.1.74), encoded by 1582__SBML_DOTYSBML_DOT__peg_._190.
- GDP + trdrd => H2O + dGDP + trdox in the cytosol. 2'-Deoxyguanosine 5'-diphosphate:oxidized-thioredoxin 2'-oxidoreductase (EC 1.17.4.1), encoded by 1582__SBML_DOTYSBML_DOT__peg_._2222 and 1582__SBML_DOTYSBML_DOT__peg_._2223 and 1582__SBML_DOTYSBML_DOT__peg_._827.
- H2O + 5-Hydroxyisourate => H+ + 5-Hydroxy-2-oxo-4-ureido-2,5-dihydro-1H-imidazole-5-carboxylate in the cytosol. 5-Hydroxyisourate amidohydrolase (EC 3.5.2.17), encoded by 1582__SBML_DOTYSBML_DOT__peg_._2207.
- 5-Hydroxy-2-oxo-4-ureido-2,5-dihydro-1H-imidazole-5-carboxylate => CO2 + (R)-Allantoin in the cytosol. rxn04457, no gene assigned.
- H2O + H+ + Deoxyadenosine => NH3 + Deoxyinosine in the cytosol. Deoxyadenosine aminohydrolase (EC 3.5.4.4), encoded by 1582__SBML_DOTYSBML_DOT__peg_._1139.
- H2O + H+ + Adenosine => NH3 + Inosine in the cytosol. Adenosine aminohydrolase (EC 3.5.4.4), encoded by 1582__SBML_DOTYSBML_DOT__peg_._1139.
- ATP + trdrd => H2O + dATP + trdox in the cytosol. 2'-Deoxyadenosine 5'-triphosphate:oxydized-thioredoxin 2'-oxidoreductase (EC 1.17.4.2), encoded by 1582__SBML_DOTYSBML_DOT__peg_._563.

Genes: 1582__SBML_DOTYSBML_DOT__peg_._1735, 1582__SBML_DOTYSBML_DOT__peg_._1828, 1582__SBML_DOTYSBML_DOT__peg_._2521, 1582__SBML_DOTYSBML_DOT__peg_._2458, 1582__SBML_DOTYSBML_DOT__peg_._2736, 1582__SBML_DOTYSBML_DOT__peg_._1923, 1582__SBML_DOTYSBML_DOT__peg_._402, 1582__SBML_DOTYSBML_DOT__peg_._1662, 1582__SBML_DOTYSBML_DOT__peg_._563, 1582__SBML_DOTYSBML_DOT__peg_._227, 1582__SBML_DOTYSBML_DOT__peg_._1905, 1582__SBML_DOTYSBML_DOT__peg_._145, 1582__SBML_DOTYSBML_DOT__peg_._1083, 1582__SBML_DOTYSBML_DOT__peg_._818, 1582__SBML_DOTYSBML_DOT__peg_._554, 1582__SBML_DOTYSBML_DOT__peg_._1580, 1582__SBML_DOTYSBML_DOT__peg_._141, 1582__SBML_DOTYSBML_DOT__peg_._146, 1582__SBML_DOTYSBML_DOT__peg_._2739, 1582__SBML_DOTYSBML_DOT__peg_._148, 1582__SBML_DOTYSBML_DOT__peg_._2189, 1582__SBML_DOTYSBML_DOT__peg_._935, 1582__SBML_DOTYSBML_DOT__peg_._149, 1582__SBML_DOTYSBML_DOT__peg_._1138, 1582__SBML_DOTYSBML_DOT__peg_._2222, 1582__SBML_DOTYSBML_DOT__peg_._2223, 1582__SBML_DOTYSBML_DOT__peg_._827, 1582__SBML_DOTYSBML_DOT__peg_._894, 1582__SBML_DOTYSBML_DOT__peg_._895, 1582__SBML_DOTYSBML_DOT__peg_._2109, 1582__SBML_DOTYSBML_DOT__peg_._2945, 1582__SBML_DOTYSBML_DOT__peg_._142, 1582__SBML_DOTYSBML_DOT__peg_._143, 1582__SBML_DOTYSBML_DOT__peg_._144, 1582__SBML_DOTYSBML_DOT__peg_._190, 1582__SBML_DOTYSBML_DOT__peg_._2207, 1582__SBML_DOTYSBML_DOT__peg_._1391, 1582__SBML_DOTYSBML_DOT__peg_._1139, 1582__SBML_DOTYSBML_DOT__peg_._147

Subsystem: Purine metabolism